Cardiolipin Biosynthesis CL(a-13:0/i-13:0/i-20:0/22:0) (SMP0379760, PW387275)

Organism: Homo sapiens
Category: Metabolite Pathway / Metabolic

Summary
Cardiolipin (CL) is an important component of the inner mitochondrial membrane where it constitutes about 20% of the total lipid composition. It is essential for the optimal function of numerous enzymes that are involved in mitochondrial energy metabolism (Wikipedia). Cardiolipin biosynthesis occurs mainly in the mitochondria, but there also exists an alternative synthesis route for CDP-diacylglycerol that takes place in the endoplasmic reticulum. This second route may supplement this pathway. All membrane-localized enzymes are coloured dark green in the image. First, dihydroxyacetone phosphate (or glycerone phosphate) from glycolysis is used by the cytosolic enzyme glycerol-3-phosphate dehydrogenase [NAD(+)] to synthesize sn-glycerol 3-phosphate. Second, the mitochondrial outer membrane enzyme glycerol-3-phosphate acyltransferase esterifies an acyl-group to the sn-1 position of sn-glycerol 3-phosphate to form 1-acyl-sn-glycerol 3-phosphate (lysophosphatidic acid or LPA). Third, the enzyme 1-acyl-sn-glycerol-3-phosphate acyltransferase converts LPA into phosphatidic acid (PA or 1,2-diacyl-sn-glycerol 3-phosphate) by esterifying an acyl-group to the sn-2 position of the glycerol backbone. PA is then transferred to the inner mitochondrial membrane to continue cardiolipin synthesis. Fourth, magnesium-dependent phosphatidate cytidylyltransferase catalyzes the conversion of PA into CDP-diacylglycerol. Fifth, CDP-diacylglycerol--glycerol-3-phosphate 3-phosphatidyltransferase synthesizes phosphatidylglycerophosphate (PGP). Sixth, phosphatidylglycerophosphatase and protein-tyrosine phosphatase dephosphorylates PGP to form phosphatidylglycerol (PG). Last, cardiolipin synthase catalyzes the synthesis of cardiolipin by transferring a phosphatidyl group from a second CDP-diacylglycerol to PG. It requires a divalent metal cation cofactor.

Proteins
Glycerol-3-phosphate dehydrogenase [NAD(+)], cytoplasmic (GPD1, P21695); 1-Acyl-sn-glycerol-3-phosphate acyltransferase epsilon (AGPAT5, Q9NUQ2); Phosphatidate cytidylyltransferase 2 (CDS2, O95674); CDP-diacylglycerol--glycerol-3-phosphate 3-phosphatidyltransferase, mitochondrial (PGS1, Q32NB8); Phosphatidylglycerophosphatase and protein-tyrosine phosphatase 1 (PTPMT1, Q8WUK0); Cardiolipin synthase (CRLS1, Q9UJA2); Glycerol-3-phosphate acyltransferase

Genes in the diagram
GPAM

Metabolites
Anteisotridecanoyl-CoA; CDP-DG(a-13:0/i-13:0); Coenzyme A; Cytidine monophosphate; Cytidine triphosphate; Dihydroxyacetone phosphate; Glycerol 3-phosphate; Hydrogen Ion; Isotridecanoyl-CoA; LysoPA(a-13:0/0:0); NAD; NADH; PA(a-13:0/i-13:0); PG(16:0/16:0); PGP(a-13:0/i-13:0); Phosphate; Pyrophosphate; Water

Reactions among these elements
1. Dihydroxyacetone phosphate + NADH => Glycerol 3-phosphate + NAD; catalysed by Glycerol-3-phosphate dehydrogenase [NAD(+)], cytoplasmic (GPD1)
2. Anteisotridecanoyl-CoA + Glycerol 3-phosphate => Coenzyme A + LysoPA(a-13:0/0:0); catalysed by Glycerol-3-phosphate acyltransferase (GPAM)
3. LysoPA(a-13:0/0:0) + Isotridecanoyl-CoA => PA(a-13:0/i-13:0) + Coenzyme A; catalysed by 1-Acyl-sn-glycerol-3-phosphate acyltransferase epsilon (AGPAT5)
4. Cytidine triphosphate + PA(a-13:0/i-13:0) => Pyrophosphate + CDP-DG(a-13:0/i-13:0); catalysed by Phosphatidate cytidylyltransferase 2 (CDS2)
5. CDP-DG(a-13:0/i-13:0) + Glycerol 3-phosphate => PGP(a-13:0/i-13:0) + Cytidine monophosphate; catalysed by CDP-diacylglycerol--glycerol-3-phosphate 3-phosphatidyltransferase, mitochondrial (PGS1)

References
PMID 16678169, PMID 21173190, PMID 22409430, PMID 18238778, PMID 16460752, PMID 24549054, PMID 7772607, PMID 14702039, PMID 17974005